AGORA 1.03 Eubacterium dolichum DSM 3991: Lysine metabolism
Organism: Eubacterium dolichum DSM 3991
5 reactions and 5 genes.

1. 6-Amino-2-oxohexanoate cyclation (AOXHEXCYCL)
   6-amino-2-oxohexanoic acid <=> 1-piperideine-2-carboxylate + H2O  (cytosol)

2. diaminopimelate decarboxylase (DAPDC), EC 4.1.1.20
   meso-2,6-Diaminoheptanedioate + H+ => CO2 + L-lysinium(1+)  (cytosol)
   Genes: 428127.7.peg.1878

3. dihydrodipicolinate synthase (DHDPS)
   L-Aspartate 4-semialdehyde + pyruvate => 2,3-Dihydrodipicolinate + 2 H2O + H+  (cytosol)
   Genes: 428127.7.peg.1005 or 428127.7.peg.1879 or 428127.7.peg.352

4. dihydrodipicolinate reductase (NADPH) (DHDPRy), EC 1.3.1.26
   2,3-Dihydrodipicolinate + H+ + NADPH => NADP+ + 2,3,4,5-Tetrahydrodipicolinate  (cytosol)
   Genes: 428127.7.peg.1880

5. L-2-Amino-6-oxopimelate conversion to 2,3,4,5-Tetrahydrodipicolinate (spontaneous) (L2A6ODs)
   L-2-Amino-6-oxopimelate => H2O + H+ + 2,3,4,5-Tetrahydrodipicolinate  (cytosol)

Genes: 428127.7.peg.1878, 428127.7.peg.1880, 428127.7.peg.1005, 428127.7.peg.1879, 428127.7.peg.352